Glycine, serine and threonine metabolism in Pseudomonas putida KT2440
Subsystem of KBase model GCF_000007565.2, a genome-scale metabolic model of Pseudomonas putida KT2440. It holds 26 reactions and 48 genes.
The model file names no subsystems; reactions are grouped by the subsystem or pathway that their identifiers have in BiGG, VMH, KEGG or MetaCyc, so a group may be only a fragment of its pathway.

1. ATP:L-aspartate 4-phosphotransferase (rxn00337_c0), EC 2.7.2.4
   ATP + L-Aspartate ⇌ ADP + 4-Phospho-L-aspartate  (cytosol)
   Genes: PP_4473

2. L-Aspartate-4-semialdehyde:NADP+ oxidoreductase (phosphorylating) (rxn01643_c0), EC 1.2.1.11
   NADPH + H+ + 4-Phospho-L-aspartate → NADP + Phosphate + L-Aspartate4-semialdehyde  (cytosol)
   Genes: PP_1989 and PP_1147

3. L-Homoserine:NAD+ oxidoreductase (rxn01301_c0), EC 1.1.1.3
   NAD + L-Homoserine ⇌ NADH + H+ + L-Aspartate4-semialdehyde  (cytosol)
   Genes: PP_0664 and PP_1470

4. L-Homoserine:NADP+ oxidoreductase (rxn01302_c0), EC 1.1.1.3
   NADP + L-Homoserine ⇌ NADPH + H+ + L-Aspartate4-semialdehyde  (cytosol)
   Genes: PP_0664 and PP_1470

5. ATP:(R)-glycerate 3-phosphotransferase (rxn01102_c0), EC 2.7.1.31
   ATP + Glycerate ⇌ ADP + H+ + 3-Phosphoglycerate  (cytosol)
   Genes: PP_4300 or PP_3178

6. 3-Phospho-D-glycerate:NAD+ 2-oxidoreductase (rxn01101_c0), EC 1.1.1.95
   NAD + 3-Phosphoglycerate ⇌ NADH + H+ + 3-Phosphonooxypyruvate  (cytosol)
   Genes: PP_2533 and PP_4316 and PP_3225 and PP_5155 and PP_4589

7. 3-Phosphoserine:2-oxoglutarate aminotransferase (rxn02914_c0), EC 2.6.1.52
   2-Oxoglutarate + phosphoserine ⇌ L-Glutamate + 3-Phosphonooxypyruvate  (cytosol)
   Genes: PP_1768

8. Sarcosine:oxygen oxidoreductase (demethylating) (rxn00433_c0), EC 1.5.3.1
   H2O + O2 + Sarcosine → H2O2 + Glycine + Formaldehyde  (cytosol)
   Genes: PP_0323 and PP_0325

9. 5,10-Methylenetetrahydrofolate:glycine hydroxymethyltransferase (rxn00692_c0), EC 2.1.2.1
   H2O + Glycine + 5-10-Methylenetetrahydrofolate ⇌ L-Serine + Tetrahydrofolate  (cytosol)
   Genes: PP_0322 and PP_0671

10. L-serine ammonia-lyase (rxn00165_c0), EC 4.2.1.13, 4.3.1.17, 4.3.1.19
   L-Serine → NH3 + Pyruvate  (cytosol)
   Genes: PP_0987 and PP_0297 and PP_3144

11. L-serine hydro-lyase [adding 1-C-(indol-3-yl)glycerol 3-phosphate; L-tryptophan and glyceraldehyde-3-phosphate-forming] (rxn01964_c0), EC 4.2.1.20
   L-Serine + Indoleglycerol phosphate → H2O + L-Tryptophan + Glyceraldehyde3-phosphate  (cytosol)
   Genes: PP_0083 and PP_0082

12. S-aminomethyldihydrolipoylprotein:(6S)-tetrahydrofolate aminomethyltransferase (ammonia-forming) (rxn06600_c0), EC 2.1.2.10
   Tetrahydrofolate + S-Aminomethyldihydrolipoylprotein → NH3 + 5-10-Methylenetetrahydrofolate + Dihydrolipolprotein  (cytosol)
   Genes: PP_5193 and PP_5194 and PP_0989 and PP_0986

13. dihydrolipoylprotein:NAD+ oxidoreductase (rxn06493_c0), EC 1.8.1.4
   NAD + Dihydrolipolprotein ⇌ NADH + H+ + Lipoylprotein  (cytosol)
   Genes: PP_5366 or (PP_5193 and PP_0989 and PP_0988 and PP_5192) or (PP_5193 and PP_0989)

14. glycine:lipoylprotein oxidoreductase (decarboxylating and acceptor-aminomethylating) (rxn06377_c0), EC 1.4.4.2
   Glycine + H+ + Lipoylprotein → CO2 + S-Aminomethyldihydrolipoylprotein  (cytosol)
   Genes: PP_0988 and PP_5192

15. glycine:oxygen oxidoreductase (deaminating) (rxn00269_c0), EC 1.4.3.19, 1.4.3.2, 1.4.3.3
   H2O + O2 + Glycine → NH3 + H2O2 + Glyoxalate  (cytosol)
   Genes: PP_0612

16. L-threonine acetaldehyde-lyase (glycine-forming) (rxn00541_c0), EC 4.1.2.5
   L-Threonine ⇌ Glycine + Acetaldehyde  (cytosol)
   Genes: PP_0321

17. D-Glycerate:NADP+ 2-oxidoreductase (rxn01013_c0), EC 1.1.1.79, 1.1.1.81
   NADP + Glycerate ⇌ NADPH + H+ + Hydroxypyruvate  (cytosol)
   Genes: PP_1707 and PP_1261

18. D-Glycerate:NAD+ 2-oxidoreductase (rxn01011_c0), EC 1.1.1.26, 1.1.1.29, 1.1.1.81
   NAD + Glycerate ⇌ NADH + H+ + Hydroxypyruvate  (cytosol)
   Genes: PP_1261 and PP_1707

19. ATP:L-homoserine O-phosphotransferase (rxn01300_c0), EC 2.7.1.39
   ATP + L-Homoserine ⇌ ADP + H+ + O-Phospho-L-homoserine  (cytosol)
   Genes: PP_0121

20. O-phospho-L-homoserine phosphate-lyase (adding water;L-threonine-forming) (rxn01069_c0), EC 4.2.3.1, 4.2.99.2
   H2O + O-Phospho-L-homoserine → Phosphate + L-Threonine  (cytosol)
   Genes: PP_0662 and PP_1471

21. L-threonine ammonia-lyase (2-oxobutanoate-forming) (rxn00737_c0), EC 4.3.1.19
   L-Threonine → NH3 + 2-Oxobutyrate  (cytosol)
   Genes: (PP_3191 and PP_4430) or (PP_3446 and PP_5149)

22. O-phospho-L-serine phosphohydrolase (rxn00420_c0), EC 3.1.3.3
   H2O + phosphoserine → Phosphate + L-Serine  (cytosol)
   Genes: PP_4909 and PP_5147 and PP_1721 and PP_5130

23. L-cystathionine cysteine-lyase (deaminating; 2-oxobutanoate-forming) (rxn00742_c0), EC 4.4.1.1
   H2O + Cystathionine → NH3 + L-Cysteine + 2-Oxobutyrate  (cytosol)
   Genes: PP_4594

24. choline dehydrogenase (rxn10770_c0), EC 1.1.1.1
   NAD + Choline ⇌ NADH + H+ + Betaine aldehyde  (cytosol)
   Genes: PP_1949 and PP_5064

25. p-cumic alcohol:NAD+ oxidoreductase (rxn01867_c0), EC 1.2.1.8
   H2O + NAD + Betaine aldehyde → NADH + 2 H+ + BET  (cytosol)
   Genes: PP_5063

26. p-Cumic alcohol:NADP+ oxidoreductase (rxn01868_c0), EC 1.2.1.8
   H2O + NADP + Betaine aldehyde → NADPH + 2 H+ + BET  (cytosol)
   Genes: PP_5063

Genes: PP_5063, PP_0987, PP_0297, PP_3144, PP_5366, PP_5193, PP_0989, PP_0988, PP_5192, PP_4473, PP_4300, PP_3178, PP_0322, PP_0671, PP_0612, PP_0323, PP_0325, PP_0664, PP_1470, PP_1989, PP_1147, PP_3191, PP_4430, PP_3446, PP_5149, PP_1707, PP_1261, PP_0121, PP_4909, PP_5147, PP_1721, PP_5130, PP_0662, PP_1471, PP_2533, PP_4316, PP_3225, PP_5155, PP_4589, PP_5194, PP_0986, PP_4594, PP_0321, PP_1949, PP_5064, PP_0083, PP_0082, PP_1768